Organism: Escherichia coli
Category: Metabolic

Description:
Phospholipids are membrane components in E. coli. The major phospholipids of E. coli are phosphatidylethanolamine, phosphatidylglycerol and cardiolipin. All phospholipids contain sn-glycerol-3-phosphate esterified with fatty acids at the sn-1 and sn-2 positions. The reaction starts from a glycerone phosphate (dihydroxyacetone phosphate) produced in glycolysis. The glycerone phosphate is transformed to a sn-glycerol 3-phosphate (glycerol 3 phosphate) by NADPH driven glycerol-3-phosphate dehydrogenase. Sn-glycerol 3-phosphate is transformed to a 1-acyl-sn-glycerol 3-phosphate(1-oleyl-2-lyso-phosphatidate , 1-palmitoylglycerol 3-phosphate , 1-stearoyl-sn-glycerol 3-phosphate). This can be achieve by a sn-glycerol-3-phosphate 1-0-acyltransferase that interacts either with a long-chain acyl-CoA or with an acyl-[acp]. The 1-acyl-sn-glycerol 3-phosphate is transformed into a 1,2-diacyl-sn-glycerol 3-phosphate through a 1-acylglycerol-3-phosphate O-acyltransferase. This compound is then converted into a CPD-diacylglycerol through a CTP (phosphatidate cytididyltransferase. CPD-diacylglycerol can be transformed either to a L-1-phosphatidylserine or a L-1-phosphatidylglycerol-phosphate through a phosphatidylserine synthase or a phosphatidylglycerophosphate synthase respectively. The L-1-phosphatidylserine transforms into L-1-phosphatidylethanolamine through a phosphatidylserine decarboxylase, o the other hand L-1-phosphatidylglycerol-phosphate gets transformed into a L-1-phosphatidyl-glycerol through a phosphatidylglycerophosphatase. These 2 products combines produce a cardiolipin and a ethanolamine. The L-1 phosphatidyl-glycerol can also interact with cardiolipin synthase resulting in a glycerol and a cardiolipin.

References:
PMID 26443744

Pathway: Phospholipid Biosynthesis CL(14:1(9Z)/15:0/15:1(9Z)/16:1(9Z)) (PW760014)